Lactobacillus plantarum 2025 (Tjmoutinho/Lactobacillus): Glycolysis / Gluconeogenesis
Organism: Lactiplantibacillus plantarum 2025
22 reactions and 49 genes.
The model file names no subsystems; reactions are grouped by the subsystem or pathway that their identifiers have in BiGG, VMH, KEGG or MetaCyc, so a group may be only a fragment of its pathway.

1. ATP:oxaloacetate carboxy-lyase (transphosphorylating;phosphoenolpyruvate-forming) (rxn00247_c), EC 4.1.1.49
   ATP + Oxaloacetate → ADP + CO2 + Phosphoenolpyruvate  (cytosol)
   Genes: 1385856_._3_._peg_._3069 or 1385856_._3_._peg_._3719

2. ITP:oxaloacetate carboxy-lyase (adding ITP; phosphoenolpyruvate-forming) (rxn00519_c), EC 4.1.1.32
   Oxaloacetate + ITP ⇌ CO2 + Phosphoenolpyruvate + IDP  (cytosol)
   Genes: 1385856_._3_._peg_._1784 or 1385856_._3_._peg_._1785

3. 2-phospho-D-glycerate hydro-lyase (phosphoenolpyruvate-forming) (rxn00459_c), EC 4.2.1.11
   2-Phospho-D-glycerate ⇌ H2O + Phosphoenolpyruvate  (cytosol)
   Genes: 1385856_._3_._peg_._1992 or 1385856_._3_._peg_._1993 or 1385856_._3_._peg_._2455 or 1385856_._3_._peg_._756

4. Salicin 6-phosphate glucohydrolase (rxn03482_c), EC 3.2.1.86
   H2O + Salicin-6P → beta-D-Glucose 6-phosphate + Saligenin  (cytosol)
   Genes: (1385856_._3_._peg_._108 or 1385856_._3_._peg_._109 or 1385856_._3_._peg_._1191 or 1385856_._3_._peg_._1271 or 1385856_._3_._peg_._1272 or 1385856_._3_._peg_._3379 or 1385856_._3_._peg_._655 or 1385856_._3_._peg_._656 or 1385856_._3_._peg_._657) or (1385856_._3_._peg_._108 or 1385856_._3_._peg_._109 or 1385856_._3_._peg_._1191 or 1385856_._3_._peg_._1271 or 1385856_._3_._peg_._1272 or 1385856_._3_._peg_._3379 or 1385856_._3_._peg_._655 or 1385856_._3_._peg_._656 or 1385856_._3_._peg_._657)

5. beta-D-Glucose 6-phosphate ketol-isomerase (rxn02380_c), EC 5.3.1.9
   beta-D-Glucose 6-phosphate ⇌ D-fructose-6-phosphate  (cytosol)
   Genes: 1385856_._3_._peg_._2421

6. ATP:beta-D-glucose 6-phosphotransferase (rxn01169_c), EC 2.7.1.1, 2.7.1.2
   ATP + beta-D-Glucose ⇌ ADP + H+ + beta-D-Glucose 6-phosphate  (cytosol)
   Genes: 1385856_._3_._peg_._1113

7. alpha-D-Glucose 6-phosphate ketol-isomerase (rxn01977_c), EC 5.1.3.15, 5.3.1.9
   D-glucose-6-phosphate ⇌ beta-D-Glucose 6-phosphate  (cytosol)
   Genes: 1385856_._3_._peg_._2421

8. D-Glyceraldehyde-3-phosphate:NAD+ oxidoreductase(phosphorylating) (rxn00781_c), EC 1.2.1.12, 1.2.1.59
   NAD + Phosphate + Glyceraldehyde3-phosphate ⇌ NADH + H+ + 1,3-Bisphospho-D-glycerate  (cytosol)
   Genes: 1385856_._3_._peg_._1988

9. ATP:3-phospho-D-glycerate 1-phosphotransferase (rxn01100_c), EC 2.7.2.3
   ATP + 3-Phosphoglycerate ⇌ ADP + 1,3-Bisphospho-D-glycerate  (cytosol)
   Genes: 1385856_._3_._peg_._1989 or 1385856_._3_._peg_._1990

10. GTP:oxaloacetate carboxy-lyase (adding GTP;phosphoenolpyruvate-forming) (rxn00305_c), EC 4.1.1.32
   Oxaloacetate + GTP → CO2 + GDP + Phosphoenolpyruvate  (cytosol)
   Genes: 1385856_._3_._peg_._1784 or 1385856_._3_._peg_._1785

11. (S)-Lactate:NAD+ oxidoreductase (rxn00499_c), EC 1.1.1.27
   NAD + L-Lactate ⇌ NADH + Pyruvate + H+  (cytosol)
   Genes: (1385856_._3_._peg_._1725 or 1385856_._3_._peg_._1845 or 1385856_._3_._peg_._3027 or 1385856_._3_._peg_._3028 or 1385856_._3_._peg_._736 or 1385856_._3_._peg_._914) or (1385856_._3_._peg_._1725 or 1385856_._3_._peg_._1845 or 1385856_._3_._peg_._3027 or 1385856_._3_._peg_._3028 or 1385856_._3_._peg_._736 or 1385856_._3_._peg_._914)

12. pyruvate:thiamin diphosphate acetaldehydetransferase (decarboxylating) (rxn00011_c), EC 1.2.4.1, 2.2.1.6, 4.1.1.1
   Pyruvate + TPP + H+ → CO2 + 2-Hydroxyethyl-ThPP  (cytosol)
   Genes: (1385856_._3_._peg_._3203 or 1385856_._3_._peg_._3204) or ((1385856_._3_._peg_._3446 or 1385856_._3_._peg_._3447) and 1385856_._3_._peg_._3448)

13. 2-(alpha-Hydroxyethyl)thiamine diphosphate:lipoamide (rxn02342_c), EC 1.2.4.1
   Lipoamide + 2-Hydroxyethyl-ThPP ⇌ TPP + S-Acetyldihydrolipoamide  (cytosol)
   Genes: (1385856_._3_._peg_._3446 or 1385856_._3_._peg_._3447) and 1385856_._3_._peg_._3448

14. acetyl-CoA:enzyme N6-(dihydrolipoyl)lysine S-acetyltransferase (rxn01871_c), EC 2.3.1.12
   Acetyl-CoA + Dihydrolipoamide ⇌ CoA + S-Acetyldihydrolipoamide  (cytosol)
   Genes: 1385856_._3_._peg_._3445

15. D-glyceraldehyde-3-phosphate aldose-ketose-isomerase (rxn00747_c), EC 5.3.1.1
   Glyceraldehyde3-phosphate ⇌ Glycerone-phosphate  (cytosol)
   Genes: 1385856_._3_._peg_._1991

16. D-Glucose-1-phosphate:D-glucose-1-phosphate 6-phosphotransferase (rxn00705_c), EC 2.7.1.41
   2 H+ + 2 Glucose-1-phosphate ⇌ D-Glucose + alpha-D-glucose-1,6-biphosphate  (cytosol)
   Genes: 1385856_._3_._peg_._3550

17. D-glucose 1-epimerase (rxn01171_c), EC 5.1.3.3
   D-Glucose ⇌ beta-D-Glucose  (cytosol)
   Genes: 1385856_._3_._peg_._3363

18. Arbutin 6-phosphate glucohydrolase (rxn03481_c), EC 3.2.1.86
   H2O + Arbutin-6P → Quinol + beta-D-Glucose 6-phosphate  (cytosol)
   Genes: (1385856_._3_._peg_._108 or 1385856_._3_._peg_._109 or 1385856_._3_._peg_._1191 or 1385856_._3_._peg_._1271 or 1385856_._3_._peg_._1272 or 1385856_._3_._peg_._3379 or 1385856_._3_._peg_._655 or 1385856_._3_._peg_._656 or 1385856_._3_._peg_._657) or (1385856_._3_._peg_._108 or 1385856_._3_._peg_._109 or 1385856_._3_._peg_._1191 or 1385856_._3_._peg_._1271 or 1385856_._3_._peg_._1272 or 1385856_._3_._peg_._3379 or 1385856_._3_._peg_._655 or 1385856_._3_._peg_._656 or 1385856_._3_._peg_._657)

19. 2-Phospho-D-glycerate 2,3-phosphomutase (rxn01106_c), EC 5.4.2.1, 5.4.2.11, 5.4.2.12
   2-Phospho-D-glycerate ⇌ 3-Phosphoglycerate  (cytosol)
   Genes: 1385856_._3_._peg_._2198 or 1385856_._3_._peg_._2616

20. Ethanol:NAD+ oxidoreductase (rxn00543_c), EC 1.1.1.1, 1.1.1.71
   NAD + Ethanol ⇌ NADH + H+ + Acetaldehyde  (cytosol)
   Genes: (1385856_._3_._peg_._2105 or 1385856_._3_._peg_._2821 or 1385856_._3_._peg_._2864 or 1385856_._3_._peg_._352 or 1385856_._3_._peg_._629) or (1385856_._3_._peg_._2105 or 1385856_._3_._peg_._2821 or 1385856_._3_._peg_._2864 or 1385856_._3_._peg_._352 or 1385856_._3_._peg_._629)

21. Acetaldehyde:NAD+ oxidoreductase (rxn00506_c), EC 1.2.1.3, 1.2.1.5
   H2O + NAD + Acetaldehyde → NADH + Acetate + 2 H+  (cytosol)
   Genes: 1385856_._3_._peg_._3495

22. alpha-D-Glucose 1-phosphate 1,6-phosphomutase (rxn00704_c), EC 5.4.2.2, 5.4.2.5
   Glucose-1-phosphate ⇌ D-glucose-6-phosphate  (cytosol)
   Genes: (1385856_._3_._peg_._2407 or 1385856_._3_._peg_._2409) or (1385856_._3_._peg_._1744 or 1385856_._3_._peg_._3052)